39496.0 (lanl/friendlyNets): Citrate cycle (TCA cycle)
Organism: Eubacterium ventriosum
6 reactions and 7 genes.
The model file names no subsystems; reactions are grouped by the subsystem or pathway that their identifiers have in BiGG, VMH, KEGG or MetaCyc, so a group may be only a fragment of its pathway.

1. (S)-malate hydro-lyase (fumarate-forming), EC 4.2.1.2
   L-Malate <-> H2O + Fumarate  (cytosol)
   Genes: NQ558_RS02210 [WP_005361545.1] or NQ558_RS02215 [WP_005361544.1]

2. Isocitrate:NADP+ oxidoreductase (decarboxylating), EC 1.1.1.42
   Isocitrate + NADP <-> NADPH + H+ + Oxalosuccinate  (cytosol)
   Genes: NQ558_RS07795 [WP_005362946.1]

3. oxalosuccinate carboxy-lyase (2-oxoglutarate-forming), EC 1.1.1.42, 4.1.1.-
   Oxalosuccinate + H+ -> 2-Oxoglutarate + CO2  (cytosol)
   Genes: NQ558_RS07795 [WP_005362946.1]

4. isocitrate hydro-lyase (cis-aconitate-forming), EC 4.2.1.3
   Isocitrate <-> cis-Aconitate + H2O  (cytosol)
   Genes: NQ558_RS01840 [WP_005361974.1]

5. citrate hydro-lyase (cis-aconitate-forming), EC 4.2.1.3, 4.2.1.4
   Citrate <-> H2O + cis-Aconitate  (cytosol)
   Genes: NQ558_RS01840 [WP_005361974.1]

6. acetyl-CoA:oxaloacetate C-acetyltransferase (thioester-hydrolysing), EC 2.3.3.1, 2.3.3.16, 2.3.3.3
   H2O + Acetyl-CoA + Oxaloacetate -> CoA + H+ + Citrate  (cytosol)
   Genes: WP_005360234.1 or NQ558_RS05885 [WP_005358683.1] or NQ558_RS06635 [WP_005363679.1]